Organism: Mus musculus
Category: Metabolite Pathway / Metabolic
Propagated by homology from SMP0041278

## Summary
A triglyceride (TG, triacylglycerol, TAG, or triacylglyceride) is an ester derived from glycerol and three fatty acids. Triglycerides are the main constituents of body fat in humans and other animals, as well as vegetable fat. They are also present in the blood to enable the bidirectional transference of adipose fat and blood glucose from the liver, and are a major component of human skin oils (Wikipedia). De novo biosynthesis of triglycerides is also known as the phosphatidic acid pathway, and it is mainly associated with the liver and adipose tissue. All membrane-localized enzymes are coloured dark green in the image. First, dihydroxyacetone phosphate (or glycerone phosphate) from glycolysis is used by the cytosolic enzyme glycerol-3-phosphate dehydrogenase [NAD(+)] to synthesize sn-glycerol 3-phosphate. Second, the mitochondrial outer membrane enzyme glycerol-3-phosphate acyltransferase esterifies an acyl-group to the sn-1 position of sn-glycerol 3-phosphate to form 1-acyl-sn-glycerol 3-phosphate (lysophosphatidic acid or LPA). The next three steps are localized to the endoplasmic reticulum membrane. The enzyme 1-acyl-sn-glycerol-3-phosphate acyltransferase converts LPA into phosphatidic acid (1,2-diacyl-sn-glycerol 3-phosphate) by esterifying an acyl-group to the sn-2 position of the glycerol backbone. Next, magnesium-dependent phosphatidate phosphatase catalyzes the conversion of phosphatidic acid into diacylglycerol. Last, the enzyme diacylglycerol O-acyltransferase synthesizes triacylglycerol from diacylglycerol and a fatty acyl-CoA.

## Proteins
Diacylglycerol O-acyltransferase 1 (Dgat1, Q9Z2A7); Glycerol-3-phosphate acyltransferase 1, mitochondrial (Gpam, Q61586); Phosphatidate phosphatase LPIN1 (Lpin1, Q91ZP3); 1-acyl-sn-glycerol-3-phosphate acyltransferase beta (Agpat2, Q8K3K7); Glycerol-3-phosphate dehydrogenase [NAD(+)], cytoplasmic (Gpd1, P13707)

## Metabolites
Coenzyme A; DG(i-21:0/i-13:0/0:0); Dihydroxyacetone phosphate; Glycerol 3-phosphate; Hydrogen Ion; Isoheneicosanoyl-CoA; Isotridecanoyl-CoA; LPA(i-21:0/0:0); NAD; NADH; PA(i-21:0/i-13:0); Phosphate; TG(i-21:0/i-13:0/i-13:0); Water

## Reactions
1. NADH + Dihydroxyacetone phosphate + Hydrogen Ion => NAD + Glycerol 3-phosphate; catalyst: Glycerol-3-phosphate dehydrogenase [NAD(+)], cytoplasmic (Gpd1)
2. Isoheneicosanoyl-CoA + Glycerol 3-phosphate => Coenzyme A + LPA(i-21:0/0:0); catalyst: Glycerol-3-phosphate acyltransferase 1, mitochondrial (Gpam)
3. Transport: LPA(i-21:0/0:0) [Mitochondrial Outer Membrane] => LPA(i-21:0/0:0) [Endoplasmic Reticulum Membrane]
4. LPA(i-21:0/0:0) + Isotridecanoyl-CoA => Coenzyme A + PA(i-21:0/i-13:0); catalyst: 1-acyl-sn-glycerol-3-phosphate acyltransferase beta (Agpat2)
5. PA(i-21:0/i-13:0) + Water => DG(i-21:0/i-13:0/0:0) + Phosphate; catalyst: Phosphatidate phosphatase LPIN1 (Lpin1)
6. DG(i-21:0/i-13:0/0:0) + Isotridecanoyl-CoA => Coenzyme A + TG(i-21:0/i-13:0/i-13:0); catalyst: Diacylglycerol O-acyltransferase 1 (Dgat1)

## Linked pathways
Glycolysis via Dihydroxyacetone phosphate

## References
PMID 8944226, PMID 3027100, PMID 3755721, PMID 3015943, PMID 11792863, PMID 11138012, PMID 16141072

Pathway: De Novo Triacylglycerol Biosynthesis TG(i-21:0/i-13:0/i-13:0) (SMP0104122, PW105162)